plastidial_model_duplicated_restricted_media_noATP_UB_5_21d_sbicolor_thylakoid (samseaver/omic_amn_mm): Vitamin B6 metabolism
Organism: an organism or community that the file does not name
10 reactions.
The model file names no subsystems; reactions are grouped by the subsystem or pathway that their identifiers have in BiGG, VMH, KEGG or MetaCyc, so a group may be only a fragment of its pathway.

1. ATP:pyridoxal 5'-phosphotransferase, EC 2.7.1.35
   Pyridoxal + ATP → Pyridoxal phosphate + ADP + H+  (d0)

2. ATP:pyridoxal 5'-phosphotransferase, EC 2.7.1.35
   Pyridoxal phosphate + ADP + H+ → Pyridoxal + ATP  (d0)

3. Pyridoxine:NADP+ 4-oxidoreductase, EC 1.1.1.65
   NADPH + H+ + Pyridoxal → Pyridoxol + NADP  (d0)

4. Pyridoxine:NADP+ 4-oxidoreductase, EC 1.1.1.65
   Pyridoxol + NADP → NADPH + H+ + Pyridoxal  (d0)

5. ATP:pyridoxal 5'-phosphotransferase, EC 2.7.1.-, 2.7.1.35
   ATP + Pyridoxol → ADP + H+ + Pyridoxine phosphate  (d0)

6. Pyridoxine 5-phosphate:oxygen oxidoreductase (deaminating), EC 1.4.3.5
   Pyridoxine phosphate + O2 → Pyridoxal phosphate + H2O2  (d0)

7. ATP:pyridoxal 5'-phosphotransferase, EC 2.7.1.-, 2.7.1.35
   ADP + H+ + Pyridoxine phosphate → ATP + Pyridoxol  (d0)

8. Pyridoxamine-5'-phosphate:oxygen oxidoreductase (deaminating), EC 1.4.3.5
   O2 + Pyridoxamine phosphate + H2O → H2O2 + NH3 + Pyridoxal phosphate  (d0)

9. ATP:pyridoxal 5'-phosphotransferase, EC 2.7.1.35
   PM + ATP → ADP + H+ + Pyridoxamine phosphate  (d0)

10. ATP:pyridoxal 5'-phosphotransferase, EC 2.7.1.35
   ADP + H+ + Pyridoxamine phosphate → PM + ATP  (d0)